One subsystem of AGORA2 Staphylococcus aureus subsp aureus 21310, a genome-scale metabolic model of Staphylococcus aureus subsp aureus 21310, version 2.01: 180 reactions and 111 genes.

1. Demand for ATP, Cytosolic
   ATP + H2O => ADP + H+ + phosphate  (cytosol)

2. DNA replication
   => DNA replication  (cytosol)
   Genes: SA21310_RS11390 and SA21310_RS16240 and SA21310_RS11395 and SA21310_RS16245 and SA21310_RS14335 and SA21310_RS09255 and SA21310_RS04750 and SA21310_RS15750 and unknown gene and SA21310_RS09695 and SA21310_RS09250 and SA21310_RS14245 and SA21310_RS04640 and SA21310_RS11075 and SA21310_RS11080 and SA21310_RS12705 and SA21310_RS11375 and SA21310_RS07155 and SA21310_RS09575 and SA21310_RS11370 and SA21310_RS04560 and (SA21310_RS13100 or SA21310_RS11970) and unknown gene

3. Protein biosynthesis
   => Protein biosynthesis  (cytosol)
   Genes: SA21310_RS16860 and SA21310_RS16870 and SA21310_RS16750 and SA21310_RS16835 and SA21310_RS07290 and unknown gene and SA21310_RS07330 and SA21310_RS15660 and SA21310_RS16805 and SA21310_RS07280 and SA21310_RS16820 and SA21310_RS04620 and SA21310_RS14025 and SA21310_RS10140 and SA21310_RS11055 and SA21310_RS04730 and SA21310_RS07260 and SA21310_RS13105 and SA21310_RS16795 and SA21310_RS11060 and SA21310_RS07255 and SA21310_RS16745 and SA21310_RS14415 and SA21310_RS05595 and SA21310_RS14600 and SA21310_RS07125 and SA21310_RS13970 and SA21310_RS09690 and SA21310_RS05055 and SA21310_RS16780 and SA21310_RS14150 and (SA21310_RS09520 or SA21310_RS16345 or SA21310_RS17385) and SA21310_RS09640 and SA21310_RS14220 and SA21310_RS14460 and (SA21310_RS0102975 or SA21310_RS06985) and SA21310_RS07340 and SA21310_RS14225 and SA21310_RS10135 and SA21310_RS16770 and SA21310_RS04530 and SA21310_RS14095 and SA21310_RS16785 and SA21310_RS16830 and SA21310_RS14240 and SA21310_RS16815 and SA21310_RS07025 and SA21310_RS16855 and SA21310_RS13095 and (SA21310_RS16340 or SA21310_RS16800) and SA21310_RS04605 and SA21310_RS16845 and SA21310_RS12085 and SA21310_RS16700 and SA21310_RS16850 and SA21310_RS10085 and SA21310_RS04445 and SA21310_RS04845 and SA21310_RS11355 and SA21310_RS16790 and unknown genes and SA21310_RS16775 and SA21310_RS16840 and SA21310_RS16730 and SA21310_RS16865 and SA21310_RS11050 and SA21310_RS11400 and SA21310_RS16740 and SA21310_RS07285 and SA21310_RS04690 and SA21310_RS16810 and SA21310_RS16705 and SA21310_RS14105 and SA21310_RS14030 and SA21310_RS11325 and SA21310_RS16825

4. RNA transcription
   => RNA transcription  (cytosol)
   Genes: SA21310_RS04645 and unknown gene and SA21310_RS04610 and SA21310_RS15675 and SA21310_RS11300 and SA21310_RS04480 and unknown gene and SA21310_RS16735 and SA21310_RS09570 and SA21310_RS11405 and SA21310_RS07275 and SA21310_RS11295 and SA21310_RS07270

Boundary reactions, cytosol, leaves the system: 4-Hydroxy-benzyl alcohol; 5-deoxyribose; 5-Methylthio-D-ribose; S-Adenosyl-4-methylthio-2-oxobutanoate; Hydroquinone; Sodium; Biotin; 5-Deoxyadenosine; teichuronic acid (GlcA + GalNac, 45 repeating unit).

Boundary reactions, cytosol, both ways: 4,5-dihydroxy-2,3-pentanedione; Produced biomass; Peptidoglycan polymer (n-1 subunits); Sulfur.

Boundary reactions, extracellular space, both ways: 2-Oxobutanoate; 4-Amino-5-hydroxymethyl-2-methylpyrimidine; 5-Aminosalicylic Acid (Mesalamine); Acetate; N-Acetyl-5-Aminosalicylic Acid; Acetaldehyde; N-acetyl-D-glucosamine; N-Acetylisoniazid; N-acetylneuraminate; (R)-Acetoin; Adenine; Adenosine; Adenosylcobalamin; 2-Oxoglutarate; D-alanine; L-alanine; L-alanyl-L-aspartate; L-alanyl-L-glutamine; L-alanyl-L-glutamate; L-alanylglycine; L-alanyl-L-histidine; L-alanyl-L-leucine; L-alanyl-L-threonine; L-arabinose; Arbutin; L-arginine; Arsenobetaine; arsenite; arsenate; L-aspartate; Biotin; benzoate; Benzamide; calcium(2+); Cob(I)alamin; Cadmium; L-cysteinylglycine; Choline; Choline sulfate; Citrate; Chloride; Carbon dioxide; Co2+; L-Carnitine; crotonobetaine; Cu2+; L-cysteine; Cytidine; 2-deoxyadenosine; Deoxycytidine; Gemcitabine; 2,2-Difluorodeoxyuridine; Deoxyguanosine; Diacetyl; Deoxyinosine; 2-deoxy-D-ribose; Deoxyuridine; Ethanol; formaldehyde; Fe2+; Fe3+; Ferrichrome; Folate; Formate; D-Fructose; L-Fucose 1-phosphate; D-Glucose 6-phosphate; D-Galactose; galactitol; D-Glucosamine; gamma-butyrobetaine; D-glucose; D-gluconate; L-glutamine; L-glutamate; Glycine; Glycyl-L-asparagine; Glycyl-L-aspartate; glycine betaine; Glycerol; Glycerol 3-phosphate; Gly-Cys; Glycyl-L-glutamine; Glycyl-L-glutamate; Glycylleucine; Glycyl-L-methionine; Glycylphenylalanine; Glycylproline; Glycyl-L-tyrosine; proton; Water; Hydrogen sulfide; Hg2+; L-histidine; L-isoleucine; Inosine; Isoniazid; potassium; D-lactate; L-lactate; Lactose; L-leucine; L-lysine; L-malate; Maltose; Maltohexaose; maltotriose; D-Mannose; D-Mannose 6-phosphate; methanol; D-Methionine; L-methionine; L-methionyl-L-alanine; L-methionine-R-sulfoxide; L-Methionine Sulfoxide; magnesium; Mn2+; D-Mannitol; Menaquinone 7; Menaquinone 8; Nitrous oxide; Sodium; Nicotinate; Nicotinamide; Ammonium; nickel; Nitric oxide; Nitrite; Nitrate; O2; Ornithine; Lead; Protoheme; hydrogenphosphate; Pimelate; (R)-Pantothenate; Diphosphate; L-proline; Putrescine; R406; R788 (Fostamatinib); D-ribose; Riboflavin; Salicin; D-glucitol; D-serine; L-serine; Siroheme; sulfate; Spermidine.

Boundary reactions, extracellular space, both ways: Succinate; Sucrose; Thiamin; Thymidine; trimethylamine; Trimethylamine N-oxide; Trehalose; uracil; Urea; Uridine; L-valine; Xanthine; Zinc.

Genes: SA21310_RS11390, SA21310_RS16240, SA21310_RS11395, SA21310_RS16245, SA21310_RS14335, SA21310_RS09255, SA21310_RS04750, SA21310_RS15750, SA21310_RS09695, SA21310_RS09250, SA21310_RS14245, SA21310_RS04640, SA21310_RS11075, SA21310_RS11080, SA21310_RS12705, SA21310_RS11375, SA21310_RS07155, SA21310_RS09575, SA21310_RS11370, SA21310_RS04560, SA21310_RS13100, SA21310_RS11970, SA21310_RS16860, SA21310_RS16870, SA21310_RS16750, SA21310_RS16835, SA21310_RS07290, SA21310_RS07330, SA21310_RS15660, SA21310_RS16805, SA21310_RS07280, SA21310_RS16820, SA21310_RS04620, SA21310_RS14025, SA21310_RS10140, SA21310_RS11055, SA21310_RS04730, SA21310_RS07260, SA21310_RS13105, SA21310_RS16795, SA21310_RS11060, SA21310_RS07255, SA21310_RS16745, SA21310_RS14415, SA21310_RS05595, SA21310_RS14600, SA21310_RS07125, SA21310_RS13970, SA21310_RS09690, SA21310_RS05055, SA21310_RS16780, SA21310_RS14150, SA21310_RS09520, SA21310_RS16345, SA21310_RS17385, SA21310_RS09640, SA21310_RS14220, SA21310_RS14460, SA21310_RS0102975, SA21310_RS06985, SA21310_RS07340, SA21310_RS14225, SA21310_RS10135, SA21310_RS16770, SA21310_RS04530, SA21310_RS14095, SA21310_RS16785, SA21310_RS16830, SA21310_RS14240, SA21310_RS16815, SA21310_RS07025, SA21310_RS16855, SA21310_RS13095, SA21310_RS16340, SA21310_RS16800, SA21310_RS04605, SA21310_RS16845, SA21310_RS12085, SA21310_RS16700, SA21310_RS16850, SA21310_RS10085, SA21310_RS04445, SA21310_RS04845, SA21310_RS11355, SA21310_RS16790, SA21310_RS16775, SA21310_RS16840, SA21310_RS16730, SA21310_RS16865, SA21310_RS11050, SA21310_RS11400, SA21310_RS16740, SA21310_RS07285, SA21310_RS04690, SA21310_RS16810, SA21310_RS16705, SA21310_RS14105, SA21310_RS14030, SA21310_RS11325, SA21310_RS16825, SA21310_RS04645, SA21310_RS04610, SA21310_RS15675, SA21310_RS11300, SA21310_RS04480, SA21310_RS16735, SA21310_RS09570, SA21310_RS11405, SA21310_RS07275, SA21310_RS11295, SA21310_RS07270

Subsystem: Exchange/demand reaction